Valine, leucine and isoleucine degradation in Campylobacter jejuni subsp. doylei
Subsystem of 32021.6 (emmamglass/PATHGENN), a genome-scale metabolic model of Campylobacter jejuni subsp. doylei. It holds 8 reactions and 3 genes.
The model file names no subsystems; reactions are grouped by the subsystem or pathway that their identifiers have in BiGG, VMH, KEGG or MetaCyc, so a group may be only a fragment of its pathway.
Gene identifiers with a prefix, such as cjd:JJD26997_1707, appear to be sequence matches in KEGG and can belong to other species.

- L-Valine + 2-Oxoglutarate <-> 3-Methyl-2-oxobutanoate + L-Glutamate in the cytosol. Valine Transaminase (EC 2.6.1.42, 2.6.1.6), encoded by cjd:JJD26997_1707.
- L-Isoleucine + 2-Oxoglutarate <-> 3MOP + L-Glutamate in the cytosol. Isoleucine Transaminase (EC 2.6.1.42), encoded by cjd:JJD26997_1707.
- L-Leucine + 2-Oxoglutarate <-> 4MOP + L-Glutamate in the cytosol. BRANCHED-CHAINAMINOTRANSFERLEU-RXN (EC 2.6.1.42, 2.6.1.6, 2.6.1.67), encoded by cjd:JJD26997_1707.
- TPP + H+ + 4MOP <-> 3-Methyl-1-hydroxybutyl-TPP + CO2 in the cytosol. 3-methyl-2-oxobutanoate dehydrogenase, 4-Methyl-2-oxopentanoate transforming (EC 1.2.4.4), encoded by sta:STHERM_c19760.
- TPP + H+ + 3MOP <-> 2-Methyl-1-hydroxybutyl-TPP + CO2 in the cytosol. 3-methyl-2-oxobutanoate dehydrogenase, 3-Methyl-2-oxopentanoate transforming (EC 1.2.4.4), encoded by sta:STHERM_c19760.
- TPP + H+ + 3-Methyl-2-oxobutanoate <-> CO2 + 2-Methyl-1-hydroxypropyl-TPP in the cytosol. 3-methyl-2-oxobutanoate dehydrogenase (EC 1.2.4.4), encoded by sta:STHERM_c19760.
- 2-Methyl-1-hydroxypropyl-TPP + Lipoamide <-> TPP + S-(2-Methylpropionyl)-dihydrolipoamide in the cytosol. 3-methyl-2-oxobutanoate dehydrogenase, 2-Methyl-1-hydroxypropyl-ThPP transforming (EC 1.2.4.4), encoded by sta:STHERM_c19760.
- L-methylmalonyl-CoA <-> D-methylmalonyl-CoA in the cytosol. Methylmalonyl-Coa Epimerase (EC 5.1.99.1), encoded by cjd:JJD26997_0422.